bigg_universe (cdanielmachado/carveme): Ergothioneine biosynthesis
Organism: an organism or community that the file does not name
3 reactions.
The model file names no subsystems; reactions are grouped by the subsystem or pathway that their identifiers have in BiGG, VMH, KEGG or MetaCyc, so a group may be only a fragment of its pathway.

1. EGTB
   Gamma-L-Glutamyl-L-cysteine + Hercynine + O2 <-> Gamma glutamyl-hercynylcysteine sulfoxide  (cytosol)

2. EGTC
   FADH2 + Gamma glutamyl-hercynylcysteine sulfoxide <-> FAD + L-Glutamate + Hercynylcysteine sulfoxide  (cytosol)

3. EGTE
   Hercynylcysteine sulfoxide <-> Ergothioneine + Ammonium + Pyruvate  (cytosol)